CL_bin_2_pep (JianfengLiu1/Biohydrogen_GEMs_iMeta): Pyrimidine metabolism
Organism: an organism or community that the file does not name
5 reactions and 3 genes.
The model file names no subsystems; reactions are grouped by the subsystem or pathway that their identifiers have in BiGG, VMH, KEGG or MetaCyc, so a group may be only a fragment of its pathway.

1. DCMP deaminase (DCMPDA), EC 3.5.4.12
   DCMP + H2O + H+ -> DUMP + Ammonium  (cytosol)
   Genes: CL_bin_2_GM000529
   Rhea 22924, 22925; KEGG R01663; MetaNetX MNXR97185

2. Thymidylate synthase (FAD dependent) (TMDS3), EC 2.1.1.148
   DUMP + H+ + 5,10-Methylenetetrahydrofolate + NADPH -> DTMP + NADP+ + 5,6,7,8-Tetrahydrofolate  (cytosol)

3. Pyruvate kinase(5) (PYK5), EC 2.7.1.40
   H+ + IDP + Phosphoenolpyruvate -> ITP + Pyruvate  (cytosol)
   Genes: CL_bin_2_GM000111
   KEGG R00724; MetaNetX MNXR103374

4. RNTR3_2
   CTP + Reduced FMN -> DCTP + FMN C17H19N4O9P + H2O  (cytosol)
   Genes: CL_bin_2_GM001311

5. RNTR4_2
   Reduced FMN + UTP -> DUTP + FMN C17H19N4O9P + H2O  (cytosol)
   Genes: CL_bin_2_GM001311